One subsystem of Path2Models BMID000000140870, a genome-scale metabolic model of Yersinia pestis (strain D106004): 3 reactions and 3 genes.
The model assigns no subsystems; reactions are grouped by the KEGG pathway of their KEGG reaction, so a group may be only a fragment of its pathway. Arrows are two-way because the pipeline did not curate directions.

1. L-Valine:2-oxoglutarate aminotransferase, EC 2.6.1.42, 2.6.1.6
   3-methyl-2-oxobutanoate + L-glutamate ⇌ L-valine zwitterion + 2-oxoglutarate  (intracellular)
   Genes: YPD4_3434 or YPD4_2454 or YPD4_3593

2. L-Isoleucine:2-oxoglutarate aminotransferase, EC 2.6.1.42, 2.6.1.67
   2-oxoglutarate + L-isoleucine zwitterion ⇌ (S)-3-methyl-2-oxovalerate + L-glutamate  (intracellular)
   Genes: YPD4_3434

3. L-Leucine:2-oxoglutarate aminotransferase, EC 2.6.1.42, 2.6.1.6, 2.6.1.67
   4-methyl-2-oxopentanoate + L-glutamate ⇌ L-leucine zwitterion + 2-oxoglutarate  (intracellular)
   Genes: YPD4_3434

Genes: YPD4_3434, YPD4_2454, YPD4_3593

Subsystem: Glucosinolate biosynthesis